Arginine and proline metabolism in Helicobacter pylori 51
Subsystem of 290847.5 (emmamglass/PATHGENN), a genome-scale metabolic model of Helicobacter pylori 51. It holds 22 reactions and 16 genes.
The model file names no subsystems; reactions are grouped by the subsystem or pathway that their identifiers have in BiGG, VMH, KEGG or MetaCyc, so a group may be only a fragment of its pathway.
Gene identifiers with a prefix, such as hpd:KHP_1054, appear to be sequence matches in KEGG and can belong to other species.

reaction | equation | compartment | EC | gene rule | PMID
1-pyrroline-5-carboxylate reductase | NADP + L-Proline ⇌ NADPH + 1-Pyrroline-5-carboxylate + 2 H+ | cytosol | 1.5.1.2 | hpd:KHP_1054 | -
1-pyrroline-5-carboxylate reductase | NAD + L-Proline ⇌ NADH + 2 H+ + 1-Pyrroline-5-carboxylate | cytosol | 1.5.1.2 | hpd:KHP_1054 | -
L-proline:(acceptor) oxidoreductase | L-Proline + A ⇌ 1-Pyrroline-5-carboxylate + AH2 | cytosol | 1.5.99.8 | hpd:KHP_0065 | -
HPROa | NAD + trans-4-Hydroxy-L-proline ⇌ NADH + 3-Hydroxy-L-1-pyrroline-5-carboxylate + 2 H+ | cytosol | 1.5.1.2 | hpd:KHP_1054 | -
L-hydroxyproline dehydrogenase (NADP) | NADP + trans-4-Hydroxy-L-proline ⇌ NADPH + 2 H+ + 3-Hydroxy-L-1-pyrroline-5-carboxylate | cytosol | 1.5.1.2 | hpd:KHP_1054 | -
ARGINASE-RXN | L-Arginine + H2O ⇌ Ornithine + Urea | cytosol | 3.5.3.1 | hpd:KHP_1390 | -
Carbamoyl-phosphate:L-ornithine carbamoyltransferase | Ornithine + Carbamoylphosphate → Citrulline + Phosphate + H+ | cytosol | 2.1.3.3 | - | -
L-Ornithine:2-oxo-acid aminotransferase | 2-Oxoglutarate + Ornithine ⇌ L-Glutamate + L-Glutamate5-semialdehyde | cytosol | 2.6.1.13 | - | -
Amino-Acid N-Acetyltransferase | Acetyl-CoA + L-Glutamate → N-Acetyl-L-glutamate + CoA + H+ | cytosol | 2.3.1.1 | lgy:T479_13970 | -
L-Glutamate 5-semialdehyde:NAD+ oxidoreductase | L-Glutamate5-semialdehyde + H2O + NAD ⇌ NADH + L-Glutamate + 2 H+ | cytosol | 1.2.1.88, 1.5.1.12 | hpd:KHP_0065 | -
L-erythro-4-Hydroxyglutamate:2-oxoglutarate aminotransferase | 2-Oxoglutarate + (2S,4R)-2-amino-4-hydroxypentanedioate ⇌ (2R)-2-hydroxy-4-oxopentanedioate + L-Glutamate | cytosol | 2.6.1.1, 2.6.1.23 | hpd:KHP_0651 | -
rxn05124 | gamma-L-Glutamylputrescine + H2O + O2 → gamma-glutamyl-gamma-butyraldehyde + H2O2 + NH3 | cytosol | 1.4.3.-, 1.4.3.M3 | bac:BamMC406_5161 | -
4-Guanidinobutanamide amidohydrolase | 4-Guanidinobutanamide + H2O → 4-Guanidinobutanoate + NH3 | cytosol | 3.5.1.4 | vei:Veis_0353 or hpa:HPAG1_0296 | -
ARGDC | L-Arginine + H+ ⇌ Agmatine + CO2 | cytosol | 4.1.1.19 | hpd:KHP_0937 | -
AGMATINE-DEIMINASE-RXN | H2O + Agmatine → N-Carbamoylputrescine + NH3 | cytosol | 3.5.3.12 | hpd:KHP_1234 | -
N-Carbamoylputrescine amidohydrolase | N-Carbamoylputrescine + H2O + 2 H+ → CO2 + NH3 + Putrescine | cytosol | 3.5.1.53 | hps:HPSH_03045 | -
Proline Racemase | L-Proline → D-Proline | cytosol | 5.1.1.4 | hdi:HDIA_0807 | -
L-erythro-4-Hydroxyglutamate:NAD+ oxidoreductase | 4-Hydroxy-L-glutamate + NADH + 2 H+ ⇌ L-4-Hydroxyglutamatesemialdehyde + H2O + NAD | cytosol | 1.5.1.12, 1.5.99.8 | hpd:KHP_0065 | -
carboxyspermidine carboxy-lyase (spermidine-forming) | (2S)-2-amino-5-[(3-aminopropyl)amino]pentanoate + H+ → CO2 + Spermidine | cytosol | 4.1.1.-, 4.1.1.96 | hpd:KHP_0018 | -
carboxynorspermidine carboxy-lyase (norspermidine-forming) | (2S)-2-amino-4-[(3-aminopropyl)amino]butanoate + H+ → Bis(3-aminopropyl)amine + CO2 | cytosol | 4.1.1.-, 4.1.1.96 | hpd:KHP_0018 | -
Creatinine iminohydrolase | Creatinine + H2O + H+ ⇌ N-Methylhydantoin + NH3 | cytosol | 3.5.4.1, 3.5.4.21 | loki:Lokiarch_40350 | -
N-Methylimidazolidine-2,4-dione amidohydrolase (ATP-hydrolysing) | N-Methylhydantoin + 2 H2O + ATP → N-Carbamoylsarcosine + ADP + Phosphate + 2 H+ | cytosol | 3.5.2.14 | hpa:HPAG1_0680 or bts:Btus_1120 | -